One subsystem of E_lenta (behzadk/ParaGEM), a genome-scale metabolic model of an organism or community that the file does not name: 3 reactions and 1 gene.
The model file names no subsystems; reactions are grouped by the subsystem or pathway that their identifiers have in BiGG, VMH, KEGG or MetaCyc, so a group may be only a fragment of its pathway.

reaction | equation | compartment | EC | gene rule | PMID
Dihydroneopterin aldolase | Dihydroneopterin -> Glycolaldehyde + 2 Amino 4 hydroxy 6 hydroxymethyl 7 8 dihydropteridine | cytosol | - | - | -
Dihydropteroate synthase | 4-Aminobenzoate + 2 Amino 4 hydroxy 6 hydroxymethyl 7 8 dihydropteridine -> Dihydropteroate + H2O | cytosol | - | ACV56840_1 | -
PABB | Chorismate + Ammonium -> 4-amino-4-deoxychorismate + H2O | cytosol | 2.6.1.85 | - | -

Subsystem: Folate biosynthesis